Primary bile acid biosynthesis in Burkholderia cepacia (strain J2315 / LMG 16656)
Subsystem of Path2Models BMID000000141094, a genome-scale metabolic model of Burkholderia cepacia (strain J2315 / LMG 16656). It holds 3 reactions and 2 genes.
The model assigns no subsystems; reactions are grouped by the KEGG pathway of their KEGG reaction, so a group may be only a fragment of its pathway. Arrows are two-way because the pipeline did not curate directions.

1. 3alpha,7alpha-dihydroxy-5beta-cholestanoyl-CoA 25-epimerase (MNXR18350_i), EC 5.1.99.4
   (25R)-3alpha,7alpha-dihydroxy-5beta-cholestan-26-oyl-CoA(4-) <-> (25S)-3α,7α-dihydroxy-5β-cholestanoyl-CoA  (intracellular)
   Genes: BCAM2691 or MetaCyc_GJI4_6333_MONOMER
   KEGG R08739

2. 3alpha,7alpha,12alpha-trihydroxy-5beta-cholestan-26-oyl-CoA 25-epimerase (MNXR60899_i), EC 5.1.99.4
   (25R)-3alpha,7alpha,12alpha-trihydroxy-5beta-cholestan-26-oyl-CoA(4-) <-> (25S)-3α,7α,12α-trihydroxy-5β-cholestanoyl-CoA  (intracellular)
   Genes: BCAM2691 or MetaCyc_GJI4_6333_MONOMER
   KEGG R08734

3. Cholate:CoA ligase (AMP-forming) (MNXR5470_i), EC 6.2.1.7
   diphosphate(3-) + AMP + choloyl-CoA <-> CoA + ATP + cholate  (intracellular)
   KEGG R02794

Genes: BCAM2691, MetaCyc_GJI4_6333_MONOMER